Pathway: Xylene degradation - Rhodopseudomonas palustris BisB5
KEGG pathway rpd00622
Organism: Rhodopseudomonas palustris BisB5 (Prokaryotes > Bacteria > Alphaproteobacteria > Rhodopseudomonas)
Projected from a reference pathway through KEGG orthologs, so not all of it need apply to this organism.
Class: Metabolism > Xenobiotics biodegradation and metabolism

[Reactions]
2-Hydroxy-5-methyl-cis,cis-muconate <=> 2-Oxo-5-methyl-cis-muconate (R05389, EC 5.3.2.6). Catalysed by 4-oxalocrotonate tautomerase: RPD_1290.
